Pathway: Oxidative phosphorylation - Allobosea sp. F3-2
KEGG pathway bof00190
Organism: Allobosea sp. F3-2 (Prokaryotes > Bacteria > Alphaproteobacteria > Allobosea)
Genes are placed on KEGG's reference pathway by orthology. The organism may not use every step.
Class: Metabolism > Energy metabolism

[Reactions]
Succinate + Quinone => Fumarate + Hydroquinone. Quinone + Succinate <=> Hydroquinone + Fumarate (R02164, EC 1.3.5.1). Catalysed by succinate dehydrogenase flavoprotein subunit: FQV39_20510; succinate dehydrogenase iron-sulfur subunit: FQV39_20515; succinate dehydrogenase cytochrome b subunit: sdhC (FQV39_20500); succinate dehydrogenase membrane anchor subunit: sdhD (FQV39_20505).
Ubiquinone + NADH + H+ => Ubiquinol + NAD+. Ubiquinone + NADH + H+ + 4 H+ <=> Ubiquinol + NAD+ + 4 H+ (R11945, EC 7.1.1.2). Catalysed by NADH-quinone oxidoreductase subunit A: FQV39_01930, FQV39_06155; NADH-quinone oxidoreductase subunit B: FQV39_01935, FQV39_06150; NADH-quinone oxidoreductase subunit C: FQV39_01940, FQV39_06145; NADH-quinone oxidoreductase subunit D: FQV39_01950, nuoD (FQV39_06140), FQV39_27175; NADH-quinone oxidoreductase subunit E: nuoE (FQV39_01955), nuoE (FQV39_06135); NADH-quinone oxidoreductase subunit F: nuoF (FQV39_01960), nuoF (FQV39_06130); NADH-quinone oxidoreductase subunit G: FQV39_01965, nuoG (FQV39_06125); NADH-quinone oxidoreductase subunit H: nuoH (FQV39_01970), nuoH (FQV39_06110); NADH-quinone oxidoreductase subunit I: nuoI (FQV39_01985), FQV39_06115; NADH-quinone oxidoreductase subunit J: FQV39_01990, FQV39_06190; NADH-quinone oxidoreductase subunit K: nuoK (FQV39_01995), nuoK (FQV39_06185); NADH-quinone oxidoreductase subunit L: nuoL (FQV39_02000); NADH-quinone oxidoreductase subunit M: FQV39_02005, FQV39_06165; NADH-quinone oxidoreductase subunit N: nuoN (FQV39_02010), FQV39_06160.

[Other genes on the map]
FQV39_01830: NAD(P)/FAD-dependent oxidoreductase [K03885; EC 1.6.5.9]
petA (FQV39_26750): ubiquinol-cytochrome c reductase iron-sulfur subunit [K00411; EC 7.1.1.8]
FQV39_26760: cytochrome c1 [K00413]
FQV39_26755: cytochrome b/b6 [K00410]
FQV39_12270: protoheme IX farnesyltransferase [K02257; EC 2.5.1.141]
cyoD (FQV39_01810): cytochrome o ubiquinol oxidase subunit IV [K02300]
FQV39_17885: cytochrome C oxidase subunit IV [K02277; EC 7.1.1.9]
FQV39_12280: cytochrome c oxidase subunit 3 [K02276; EC 7.1.1.9]
FQV39_17875: cytochrome-c oxidase [K02276; EC 7.1.1.9]
FQV39_17880: bb3-type cytochrome oxidase subunit IV [K02276; EC 7.1.1.9]
ctaD (FQV39_12265): cytochrome c oxidase subunit I [K02274; EC 7.1.1.9]
FQV39_17870: cytochrome c oxidase subunit I [K02274; EC 7.1.1.9]
coxB (FQV39_12260): cytochrome c oxidase subunit II [K02275; EC 7.1.1.9]
FQV39_17865: cytochrome c oxidase subunit II [K02275; EC 7.1.1.9]
FQV39_12275: cytochrome c oxidase assembly protein [K02258]
FQV39_08355: heme A synthase [K02259; EC 1.17.99.9]
ccoN (FQV39_14510): cytochrome-c oxidase, cbb3-type subunit I [K00404; EC 7.1.1.9]
ccoO (FQV39_14505): cytochrome-c oxidase, cbb3-type subunit II [K00405]
FQV39_14500: cbb3-type cytochrome c oxidase subunit 3 [K00407]
ccoP (FQV39_14495): cytochrome-c oxidase, cbb3-type subunit III [K00406]
cyoC (FQV39_01805): cytochrome o ubiquinol oxidase subunit III [K02299]
cyoB (FQV39_01800): cytochrome o ubiquinol oxidase subunit I [K02298; EC 7.1.1.3]
cyoA (FQV39_01795): ubiquinol oxidase subunit II [K02297; EC 7.1.1.3]
FQV39_30205: cytochrome ubiquinol oxidase subunit I [K00425; EC 7.1.1.7]
FQV39_12130: cytochrome ubiquinol oxidase subunit I [K00425; EC 7.1.1.7]
cydB (FQV39_30200): cytochrome d ubiquinol oxidase subunit II [K00426; EC 7.1.1.7]
cydB (FQV39_12135): cytochrome d ubiquinol oxidase subunit II [K00426; EC 7.1.1.7]
FQV39_32105: cytochrome c family protein [K08738]
FQV39_13290: cytochrome c family protein [K08738]
FQV39_17860: cytochrome c family protein [K08738]
FQV39_16125: cytochrome c family protein [K08738]
FQV39_17435: F0F1 ATP synthase subunit alpha [K02111; EC 7.1.2.2, 7.2.2.1]
atpD (FQV39_17425): F0F1 ATP synthase subunit beta [K02112; EC 7.1.2.2, 7.2.2.1]
FQV39_17430: F0F1 ATP synthase subunit gamma [K02115]
FQV39_17440: F0F1 ATP synthase subunit delta [K02113]
FQV39_17420: F0F1 ATP synthase subunit epsilon [K02114]
FQV39_12205: F0F1 ATP synthase subunit A [K02108]
FQV39_12215: F0F1 ATP synthase subunit B' [K02109]
FQV39_12220: ATP F0F1 synthase subunit B [K02109]
FQV39_12210: F0F1 ATP synthase subunit C [K02110]
FQV39_29090: inorganic diphosphatase [K01507; EC 3.6.1.1]
FQV39_20475: inorganic diphosphatase [K01507; EC 3.6.1.1]
FQV39_07490: RNA degradosome polyphosphate kinase [K00937; EC 2.7.4.1]
ppk2 (FQV39_25330): polyphosphate kinase 2 [K22468; EC 2.7.4.34]
ppk2 (FQV39_26390): polyphosphate kinase 2 [K22468; EC 2.7.4.34]

[Modules complete in this genome]
Cytochrome c oxidase, cbb3-type (M00156)
NADH:quinone oxidoreductase, prokaryotes (M00144)
Succinate dehydrogenase, prokaryotes (M00149)
Cytochrome bc1 complex respiratory unit (M00151)
Cytochrome c oxidase, prokaryotes (M00155)
Cytochrome o ubiquinol oxidase (M00417)
F-type ATPase, prokaryotes and chloroplasts (M00157)
